Purine metabolism in Yarrowia lipolytica
Subsystem of v4.1.2 (Halion1/dFBA-Y.lipo), a genome-scale metabolic model of Yarrowia lipolytica. It holds 85 reactions and 52 genes.

1. 3',5'-cyclic-nucleotide phosphodiesterase, EC 3.1.4.53
   3',5'-cyclic dAMP + H2O -> dAMP + H+  (cytoplasm)
   Genes: YALI0A08041g
   Note: Reaction included due to orthology with S. cerevisiae gene, added by getModelFromHomology

2. 3',5'-cyclic-nucleotide phosphodiesterase, EC 3.1.4.53
   3',5'-cyclic IMP + H2O -> H+ + IMP  (cytoplasm)
   Genes: YALI0A08041g
   Note: Reaction included due to orthology with S. cerevisiae gene, added by getModelFromHomology

3. 5'-nucleotidase (IMP), EC 3.1.3.99
   H2O + IMP -> inosine + phosphate  (cytoplasm)
   Genes: YALI0E11913g
   Evidence: PMID 12735798
   KEGG R01126
   Note: Reaction included due to orthology and bidirectional BLAST with S. cerevisiae gene, added by getModelFromHomology

4. inosine phosphorylase, EC 2.4.2.1
   inosine + phosphate <-> alpha-D-ribose 1-phosphate + hypoxanthine  (cytoplasm)
   Genes: YALI0F30129g
   Evidence: PMID 23670538
   Note: Reaction included due to orthology and bidirectional BLAST with S. cerevisiae gene, added by getModelFromHomology

5. phosphopentomutase, EC 5.4.2.2, 5.4.2.7
   alpha-D-ribose 1-phosphate <-> ribose-5-phosphate  (cytoplasm)
   Genes: YALI0E02090g or YALI0E02244g
   Note: Reaction included due to orthology and bidirectional BLAST with S. cerevisiae gene, added by getModelFromHomology

6. phosphoribosylpyrophosphate synthetase, EC 2.7.6.1
   ATP + ribose-5-phosphate -> AMP + H+ + PRPP  (cytoplasm)
   Genes: (YALI0E32351g and YALI0B00836g) or (YALI0F25047g and YALI0B13552g)
   Evidence: PMID 10212224
   Note: Reaction included due to orthology and bidirectional BLAST with S. cerevisiae gene, added by getModelFromHomology, manual curated grRules

7. adenine phosphoribosyltransferase, EC 2.4.2.7
   adenine + PRPP -> AMP + diphosphate  (cytoplasm)
   Genes: YALI0D05797g
   Evidence: PMID 9864350
   KEGG R00190
   Note: Reaction included due to orthology with S. cerevisiae gene, added by getModelFromHomology

8. guanine phosphoribosyltransferase, EC 2.4.2.8
   guanine + PRPP -> diphosphate + GMP  (cytoplasm)
   Genes: YALI0E16753g
   KEGG R01229
   Note: Reaction included due to orthology and bidirectional BLAST with S. cerevisiae gene, added by getModelFromHomology

9. guanylate kinase, EC 2.7.4.8
   ATP + GMP -> ADP + GDP  (cytoplasm)
   Genes: YALI0C16434g
   KEGG R00332
   Note: Reaction included due to orthology with S. cerevisiae gene, added by getModelFromHomology

10. guanylate kinase (GMP:dATP), EC 2.7.4.8
   dATP + GMP <-> dADP + GDP  (cytoplasm)
   Genes: YALI0C16434g
   Note: Reaction included due to orthology with S. cerevisiae gene, added by getModelFromHomology

11. nucleoside diphosphate kinase, EC 2.7.4.6
   ATP + dADP -> ADP + dATP  (cytoplasm)
   Genes: YALI0F09229g
   KEGG R01137
   Note: Reaction included due to orthology with S. cerevisiae gene, added by getModelFromHomology

12. hypoxanthine phosphoribosyltransferase (Hypoxanthine), EC 2.4.2.8
   hypoxanthine + PRPP -> diphosphate + IMP  (cytoplasm)
   Genes: YALI0E16753g
   KEGG R01132
   Note: Reaction included due to orthology and bidirectional BLAST with S. cerevisiae gene, added by getModelFromHomology

13. adenylosuccinate synthase, EC 6.3.4.4
   GTP + IMP + L-aspartate -> adenylo-succinate + GDP + 2 H+ + phosphate  (cytoplasm)
   Genes: YALI0E28963g
   KEGG R01135
   Note: Reaction included due to orthology and bidirectional BLAST with S. cerevisiae gene, added by getModelFromHomology

14. adenylosuccinate lyase, EC 4.3.2.2
   adenylo-succinate <-> AMP + fumarate  (cytoplasm)
   Genes: YALI0B17402g
   KEGG R01083
   Note: Reaction included due to orthology and bidirectional BLAST with S. cerevisiae gene, added by getModelFromHomology

15. IMP dehydrogenase, EC 1.1.1.205
   H2O + IMP + NAD -> H+ + NADH + xanthosine-5-phosphate  (cytoplasm)
   Genes: YALI0D21530g
   Evidence: PMID 11003640
   KEGG R01130
   Note: Reaction included due to orthology and bidirectional BLAST with S. cerevisiae gene, added by getModelFromHomology

16. GMP synthase, EC 6.3.5.2
   ATP + H2O + L-glutamine + xanthosine-5-phosphate -> AMP + diphosphate + GMP + 2 H+ + L-glutamate  (cytoplasm)
   Genes: YALI0B16104g
   KEGG R01231
   Note: Reaction included due to orthology and bidirectional BLAST with S. cerevisiae gene, added by getModelFromHomology

17. inosine monophosphate cyclohydrolase, EC 2.1.2.3, 3.5.4.10
   phosphoribosyl-formamido-carboxamide <-> H2O + IMP  (cytoplasm)
   Genes: YALI0D24409g
   KEGG R01127
   Note: Reaction included due to orthology and bidirectional BLAST with S. cerevisiae gene, added by getModelFromHomology

18. phosphoribosylpyrophosphate amidotransferase, EC 2.4.2.14
   H2O + L-glutamine + PRPP -> 5-phosphoribosylamine + diphosphate + L-glutamate  (cytoplasm)
   Genes: YALI0B15304g
   KEGG R01072
   Note: Reaction included due to orthology and bidirectional BLAST with S. cerevisiae gene, added by getModelFromHomology

19. phosphoribosylglycinamidine synthetase, EC 6.3.3.1, 6.3.4.13
   5-phosphoribosylamine + ATP + L-glycine -> 5-phospho-ribosyl-glycineamide + ADP + H+ + phosphate  (cytoplasm)
   Genes: YALI0F21010g
   KEGG R04144
   Note: Reaction included due to orthology and bidirectional BLAST with S. cerevisiae gene, added by getModelFromHomology

20. glycinamide ribotide transformylase, EC 2.1.2.2
   10-formyl-THF + 5-phospho-ribosyl-glycineamide -> 5'-phosphoribosyl-N-formylglycineamide + H+ + THF  (cytoplasm)
   Genes: YALI0D03069g
   KEGG R04325
   Note: Reaction included due to orthology and bidirectional BLAST with S. cerevisiae gene, added by getModelFromHomology

21. 5'-phosphoribosylformyl glycinamidine synthetase, EC 6.3.5.3
   5'-phosphoribosyl-N-formylglycineamide + ATP + H2O + L-glutamine -> 5'-phosphoribosyl-N-formylglycineamidine + ADP + H+ + L-glutamate + phosphate  (cytoplasm)
   Genes: YALI0F30019g
   KEGG R04463
   Note: Reaction included due to orthology and bidirectional BLAST with S. cerevisiae gene, added by getModelFromHomology

22. phopshoribosylaminoimidazole synthetase, EC 6.3.3.1, 6.3.4.13
   5'-phosphoribosyl-N-formylglycineamidine + ATP -> 5'-phosphoribosyl-5-aminoimidazole + ADP + 2 H+ + phosphate  (cytoplasm)
   Genes: YALI0F21010g
   KEGG R04208
   Note: Reaction included due to orthology and bidirectional BLAST with S. cerevisiae gene, added by getModelFromHomology

23. phosphoribosylaminoimidazole-carboxylase, EC 4.1.1.21
   5'-phosphoribosyl-5-aminoimidazole + ATP + CO2 + H2O -> ADP + H+ + phosphate + phosphoribosyl-carboxy-aminoimidazole  (cytoplasm)
   Genes: YALI0B23188g
   KEGG R04209
   Note: Reaction included due to orthology and bidirectional BLAST with S. cerevisiae gene, added by getModelFromHomology

24. phosphoribosyl amino imidazolesuccinocarbozamide synthetase, EC 6.3.2.6
   ATP + L-aspartate + phosphoribosyl-carboxy-aminoimidazole -> 5'-phosphoribosyl-4-(N-succinocarboxamide)-5-aminoimidazole + ADP + H+ + phosphate  (cytoplasm)
   Genes: YALI0E33033g
   KEGG R04591
   Note: Reaction included due to orthology and bidirectional BLAST with S. cerevisiae gene, added by getModelFromHomology

25. adenylosuccinate lyase (AICAR), EC 4.3.2.2
   5'-phosphoribosyl-4-(N-succinocarboxamide)-5-aminoimidazole -> AICAR + fumarate  (cytoplasm)
   Genes: YALI0B17402g
   KEGG R04559
   Note: Reaction included due to orthology and bidirectional BLAST with S. cerevisiae gene, added by getModelFromHomology

26. phosphoribosylaminoimidazolecarboxamide formyltransferase, EC 2.1.2.3, 3.5.4.10
   10-formyl-THF + AICAR <-> phosphoribosyl-formamido-carboxamide + THF  (cytoplasm)
   Genes: YALI0D24409g
   KEGG R04560
   Note: Reaction included due to orthology and bidirectional BLAST with S. cerevisiae gene, added by getModelFromHomology

27. glycinamide ribonucleotide transformylase, EC 2.1.2.-
   5-phospho-ribosyl-glycineamide + ATP + formate -> 5'-phosphoribosyl-N-formylglycineamide + ADP + phosphate  (cytoplasm)
   Genes: YALI0B23188g
   Note: Reaction curated by previous model reconstruction (iNL895, iYL619_PCP, etc.)

28. guanosine phosphorylase, EC 2.4.2.1
   guanosine + phosphate <-> alpha-D-ribose 1-phosphate + guanine  (cytoplasm)
   Genes: YALI0F30129g
   Evidence: PMID 23670538
   Note: Reaction included due to orthology and bidirectional BLAST with S. cerevisiae gene, added by getModelFromHomology

29. guanine deaminase, EC 3.5.4.3
   guanine + H+ + H2O -> 9H-xanthine + ammonium  (cytoplasm)
   Genes: YALI0E25740g
   Evidence: PMID 15565584
   Note: Reaction included due to orthology and bidirectional BLAST with S. cerevisiae gene, added by getModelFromHomology

30. xanthine dehydrogenase, EC 1.17.1.4
   9H-xanthine + H2O + NAD -> H+ + NADH + urate  (cytoplasm)
   Genes: YALI0A06974g
   Note: Manual curation from iYali4

31. urate oxidase, EC 1.7.3.3
   H2O + oxygen + urate -> hydrogen peroxide + 5-hydroxyisourate  (cytoplasm)
   Genes: YALI0F09251g
   Note: Manual curation from iYali4

32. hydroxyisourate hydrolase, EC 3.5.2.17
   H2O + 5-hydroxyisourate -> OHCU  (cytoplasm)
   Genes: YALI0F22605g
   Note: Manual curation from iYali4

33. OHCU decarboxylase, EC 4.1.1.97
   OHCU <-> allantoin + CO2  (cytoplasm)
   Genes: YALI0A01111g
   Note: Manual curation from iYali4

34. allantoinase, reaction, EC 3.5.2.5
   allantoin + H2O <-> allantoate + H+  (cytoplasm)
   Genes: YALI0F23243g
   Evidence: PMID 4604238
   KEGG R02424
   Note: Reaction included due to orthology and bidirectional BLAST with S. cerevisiae gene, added by getModelFromHomology

35. allantoate amidinohydrolase, EC 3.5.3.4
   allantoate + H2O <-> urea + ureidoglycolic acid  (cytoplasm)
   Genes: YALI0D18337g
   Evidence: PMID 4604238
   Note: Reaction included due to orthology and bidirectional BLAST with S. cerevisiae gene, added by getModelFromHomology

36. ureidoglycolate hydrolase, EC 4.3.2.3
   2 H+ + H2O + ureidoglycolic acid -> 2 ammonium + CO2 + glyoxylate  (cytoplasm)
   Genes: YALI0F06710g
   Evidence: PMID 1776360
   Note: Reaction included due to orthology with S. cerevisiae gene, added by getModelFromHomology

37. 3',5'-cyclic-nucleotide phosphodiesterase, EC 3.1.4.53
   3',5'-cyclic CMP + H2O -> CMP + H+  (cytoplasm)
   Genes: YALI0A08041g
   Note: Reaction included due to orthology with S. cerevisiae gene, added by getModelFromHomology

38. adenosine kinase, EC 2.7.1.20
   adenosine + ATP -> ADP + AMP + H+  (cytoplasm)
   Genes: YALI0F23463g
   KEGG R00185
   Note: Reaction included due to orthology and bidirectional BLAST with S. cerevisiae gene, added by getModelFromHomology

39. adenosine monophosphate deaminase, EC 3.5.4.6
   AMP + H+ + H2O -> ammonium + IMP  (cytoplasm)
   Genes: YALI0E11495g
   Note: Reaction included due to orthology and bidirectional BLAST with S. cerevisiae gene, added by getModelFromHomology

40. adenylate cyclase, EC 4.6.1.1
   ATP -> 3',5'-cyclic AMP + diphosphate  (cytoplasm)
   Genes: YALI0B18759g
   KEGG R00089
   Note: Reaction included due to orthology with S. cerevisiae gene, added by getModelFromHomology

41. 3',5'-cyclic-nucleotide phosphodiesterase, EC 3.1.4.17, 3.1.4.53
   3',5'-cyclic AMP + H2O -> AMP + H+  (cytoplasm)
   Genes: YALI0A08041g or YALI0E32527g
   KEGG R00191
   Note: Reaction included due to orthology with S. cerevisiae gene, added by getModelFromHomology

42. adenylate kinase, EC 2.7.4.3
   AMP + ATP -> 2 ADP  (cytoplasm)
   Genes: YALI0B00704g
   KEGG R00127
   Note: Reaction included due to bidirectional BLAST with S. cerevisiae gene, added by getModelFromHomology

43. adenylate kinase, EC 2.7.4.10
   AMP + ATP -> 2 ADP  (mitochondrion)
   Genes: YALI0F26521g
   KEGG R00127
   Note: Reaction included due to orthology and bidirectional BLAST with S. cerevisiae gene, added by getModelFromHomology

44. adenylate kinase (GTP), EC 2.7.4.10
   AMP + GTP <-> ADP + GDP  (mitochondrion)
   Genes: YALI0F26521g
   Note: Reaction included due to orthology and bidirectional BLAST with S. cerevisiae gene, added by getModelFromHomology

45. ATP adenylyltransferase, EC 2.7.7.5, 2.7.7.53
   ADP + ATP + H+ -> P(1),P(4)-bis(5'-adenosyl) tetraphosphate + phosphate  (cytoplasm)
   Genes: YALI0F30349g
   KEGG R00126
   Note: Reaction included due to orthology with S. cerevisiae gene, added by getModelFromHomology

46. Ap4A hydrolase, EC 3.6.1.29
   H2O + P(1),P(4)-bis(5'-adenosyl) tetraphosphate <-> 2 ADP + 2 H+  (cytoplasm)
   Genes: YALI0E32736g
   KEGG R00125
   Note: Reaction curated in iYali4.0

47. ATPase, cytosolic, EC 3.6.1.5, 3.6.3.6
   ATP [cytoplasm] + H2O [cytoplasm] -> ADP [cytoplasm] + H+ [extracellular] + phosphate [cytoplasm]
   Genes: YALI0B22066g
   Evidence: PMID 10409709
   Note: Reaction included due to orthology and bidirectional BLAST with S. cerevisiae gene, added by getModelFromHomology, manual curated grRules

48. nucleoside diphosphatase, EC 3.6.1.5
   ADP + H2O -> AMP + H+ + phosphate  (cytoplasm)
   Genes: YALI0C19712g
   Evidence: PMID 10409709
   KEGG R00122
   Note: Reaction included due to orthology and bidirectional BLAST with S. cerevisiae gene, added by getModelFromHomology

49. nucleoside diphosphatase, EC 3.6.1.5
   GDP + H2O -> GMP + H+ + phosphate  (cytoplasm)
   Genes: YALI0C19712g
   Evidence: PMID 10409709
   KEGG R00328
   Note: Reaction included due to orthology and bidirectional BLAST with S. cerevisiae gene, added by getModelFromHomology

50. nucleoside diphosphatase, EC 3.6.1.5
   H2O + UDP -> H+ + phosphate + UMP  (cytoplasm)
   Genes: YALI0C19712g
   Evidence: PMID 10409709
   KEGG R00155
   Note: Reaction included due to orthology and bidirectional BLAST with S. cerevisiae gene, added by getModelFromHomology

51. nucleoside diphosphate kinase, EC 2.7.4.6
   ATP + dTDP -> ADP + dTTP  (cytoplasm)
   Genes: YALI0F09229g
   KEGG R02093
   Note: Reaction included due to orthology with S. cerevisiae gene, added by getModelFromHomology

52. nucleoside diphosphate kinase, EC 2.7.4.6
   ATP + GDP -> ADP + GTP  (cytoplasm)
   Genes: YALI0F09229g
   KEGG R00330
   Note: Reaction included due to orthology with S. cerevisiae gene, added by getModelFromHomology

53. nucleoside diphosphate kinase, EC 2.7.4.6
   ATP + dIDP <-> ADP + dITP  (cytoplasm)
   Genes: YALI0F09229g
   KEGG R03530
   Note: Reaction included due to orthology with S. cerevisiae gene, added by getModelFromHomology

54. 2'-Deoxyinosine-5'-triphosphate pyrophosphohydrolase, EC 3.6.1.19
   dITP + H2O -> diphosphate + H+ + 2'-deoxyinosine-5-phosphate  (cytoplasm)
   Genes: YALI0B22924g
   Note: Reaction included from KEGG

55. nucleoside diphosphate kinase, EC 2.7.4.6
   ATP + dUDP <-> ADP + dUTP  (cytoplasm)
   Genes: YALI0F09229g
   KEGG R02331
   Note: Reaction included due to orthology with S. cerevisiae gene, added by getModelFromHomology

56. nucleoside triphosphatase, EC 3.6.1.5
   GTP + H2O -> GDP + H+ + phosphate  (cytoplasm)
   Genes: YALI0C19712g
   Evidence: PMID 10409709
   Note: Reaction included due to orthology and bidirectional BLAST with S. cerevisiae gene, added by getModelFromHomology

57. nucleoside-diphosphate kinase (ATP:UDP), EC 2.7.4.6
   ATP + UDP -> ADP + UTP  (cytoplasm)
   Genes: YALI0F09229g
   KEGG R00156
   Note: Reaction included due to orthology with S. cerevisiae gene, added by getModelFromHomology

58. nucleoside triphosphatase, EC 3.6.1.5
   H2O + UTP -> H+ + phosphate + UDP  (cytoplasm)
   Genes: YALI0C19712g
   Evidence: PMID 10409709
   KEGG R00159
   Note: Reaction included due to orthology and bidirectional BLAST with S. cerevisiae gene, added by getModelFromHomology

59. phosphoglucomutase, EC 5.4.2.2
   D-glucose 6-phosphate <-> D-glucose 1-phosphate  (cytoplasm)
   Genes: YALI0E02090g
   Evidence: PMID 18042468, 8119301
   KEGG R08639
   Note: Reaction included due to orthology and bidirectional BLAST with S. cerevisiae gene, added by getModelFromHomology

60. purine-nucleoside phosphorylase, EC 2.4.2.1, 2.4.2.28, 3.2.2.3
   nicotinamide ribose + phosphate -> alpha-D-ribose 1-phosphate + H+ + nicotinamide  (cytoplasm)
   Genes: YALI0F03597g and YALI0B13420g and YALI0F30129g
   Evidence: PMID 17482543
   Note: Reaction included due to orthology and bidirectional BLAST with S. cerevisiae gene, added by getModelFromHomology

61. guanosine phosphorylase, EC 2.4.2.1
   guanosine + phosphate <-> alpha-D-ribose 1-phosphate + guanine  (mitochondrion)
   Genes: YALI0F30129g
   Evidence: PMID 23670538
   Note: Reaction included due to orthology and bidirectional BLAST with S. cerevisiae gene, added by getModelFromHomology

62. pyruvate kinase, EC 2.7.1.40
   ADP + H+ + phosphoenolpyruvate -> ATP + pyruvate  (cytoplasm)
   Genes: YALI0F09185g
   Evidence: PMID 6185493
   KEGG R00200
   Note: Reaction included due to orthology and bidirectional BLAST with S. cerevisiae gene, added by getModelFromHomology

63. ribonucleotide reductase, EC 1.17.4.1
   ADP + TRX1 -> dADP + H2O + TRX1 disulphide  (cytoplasm)
   Genes: YALI0B03630g or YALI0D03333g or YALI0F31735g
   KEGG R02017

64. ribonucleotide reductase, EC 1.17.4.1
   ADP + TRX1 -> dADP + H2O + TRX1 disulphide  (nucleus)
   Genes: YALI0B03630g or YALI0D03333g or YALI0F31735g
   KEGG R02017

65. ribonucleotide reductase, EC 1.17.4.1
   CDP + TRX1 -> dCDP + H2O + TRX1 disulphide  (nucleus)
   Genes: YALI0B03630g or YALI0D03333g or YALI0F31735g
   KEGG R02024

66. ribonucleotide reductase, EC 1.17.4.1
   GDP + TRX1 -> dGDP + H2O + TRX1 disulphide  (cytoplasm)
   Genes: YALI0B03630g or YALI0D03333g or YALI0F31735g
   KEGG R02019

67. deoxyguanylate kinase (dGMP:ATP), EC 2.7.4.8
   ATP + dGMP <-> ADP + dGDP  (cytoplasm)
   Genes: YALI0C16434g
   KEGG R02090
   Note: Reaction included due to orthology with S. cerevisiae gene, added by getModelFromHomology

68. nucleoside diphosphate kinase, EC 2.7.4.6
   ATP + dGDP -> ADP + dGTP  (cytoplasm)
   Genes: YALI0F09229g
   KEGG R01857
   Note: Reaction included due to orthology with S. cerevisiae gene, added by getModelFromHomology

69. 2'-Deoxyguanosine 5'-triphosphate diphosphohydrolase, EC 3.6.1.19
   dGTP + H2O -> dGMP + diphosphate + H+  (cytoplasm)
   Genes: YALI0B22924g
   Note: Reaction included from KEGG

70. ribonucleotide reductase, EC 1.17.4.1
   GDP + TRX1 -> dGDP + H2O + TRX1 disulphide  (nucleus)
   Genes: YALI0B03630g or YALI0D03333g or YALI0F31735g
   KEGG R02019

71. sulfate adenylyltransferase, EC 2.7.7.4
   ATP + H+ + sulphate -> 5'-adenylyl sulfate + diphosphate  (cytoplasm)
   Genes: YALI0B08184g
   Evidence: PMID 197388
   KEGG R00529
   Note: Reaction included due to orthology and bidirectional BLAST with S. cerevisiae gene, added by getModelFromHomology

72. adenylyl-sulfate kinase, EC 2.7.1.25
   5'-adenylyl sulfate + ATP -> 3'-phospho-5'-adenylyl sulfate + ADP + H+  (cytoplasm)
   Genes: YALI0E00418g
   Evidence: PMID 1654509
   KEGG R00509
   Note: Reaction included due to orthology with S. cerevisiae gene, added by getModelFromHomology

73. ADP-ribose ribophosphohydrolase, EC 3.6.1.13
   H2O + ADP-ribose -> AMP + 2 H+ + ribose-5-phosphate  (cytoplasm)
   Genes: YALI0F26125g
   Note: Reaction curated by previous model reconstruction (iNL895, iYL619_PCP, etc.)

74. GTP diphosphohydrolase (diphosphate-forming);, EC 3.6.1.19
   GTP + H2O -> diphosphate + GMP + H+  (cytoplasm)
   Genes: YALI0B22924g
   Note: Reaction included from KEGG

75. GTP diphosphate-lyase (cyclizing; 3',5'-cyclic-GMP-forming), EC 4.6.1.1
   GTP + H2O -> 3',5'-cyclic GMP + diphosphate + H+  (cytoplasm)
   Genes: YALI0B18759g
   Note: Reaction included from KEGG

76. 3',5'-cyclic-nucleotide phosphodiesterase, EC 3.1.4.53
   3',5'-cyclic GMP + H2O -> GMP + H+  (cytoplasm)
   Genes: YALI0A08041g
   KEGG R01234
   Note: Reaction included due to orthology with S. cerevisiae gene, added by getModelFromHomology

77. nucleoside diphosphatase, EC 3.6.1.5
   CDP + H2O -> CMP + H+ + phosphate  (cytoplasm)
   Genes: YALI0C19712g
   KEGG R00514
   Note: Reaction included due to orthology and bidirectional BLAST with S. cerevisiae gene, added by getModelFromHomology

78. nucleoside diphosphatase, EC 3.6.1.5
   H2O + IDP -> H+ + IMP + phosphate  (cytoplasm)
   Genes: YALI0C19712g
   KEGG R00961
   Note: Reaction included due to orthology and bidirectional BLAST with S. cerevisiae gene, added by getModelFromHomology

79. nucleoside diphosphate kinase, EC 2.7.4.6
   ATP + CDP -> ADP + CTP  (cytoplasm)
   Genes: YALI0F09229g
   KEGG R00570
   Note: Reaction included due to orthology with S. cerevisiae gene, added by getModelFromHomology

80. nucleoside triphosphatase, EC 3.6.1.5
   CTP + H2O -> CDP + H+ + phosphate  (cytoplasm)
   Genes: YALI0C19712g
   KEGG R00569
   Note: Reaction included due to orthology and bidirectional BLAST with S. cerevisiae gene, added by getModelFromHomology

81. ribonucleotide reductase, EC 1.17.4.1
   CDP + TRX1 -> dCDP + H2O + TRX1 disulphide  (cytoplasm)
   Genes: YALI0B03630g or YALI0D03333g or YALI0F31735g
   KEGG R02024

82. nucleoside diphosphate kinase, EC 2.7.4.6
   ATP + dCDP -> ADP + dCTP  (cytoplasm)
   Genes: YALI0F09229g
   KEGG R02326
   Note: Reaction included due to orthology with S. cerevisiae gene, added by getModelFromHomology

83. nucleoside diphosphate kinase, EC 2.7.4.6
   ATP + IDP -> ADP + ITP  (cytoplasm)
   Genes: YALI0F09229g
   KEGG R00722
   Note: Reaction included due to orthology with S. cerevisiae gene, added by getModelFromHomology

84. nucleoside triphosphatase, EC 3.6.1.5
   H2O + ITP -> H+ + IDP + phosphate  (cytoplasm)
   Genes: YALI0C19712g
   Note: Reaction included due to orthology and bidirectional BLAST with S. cerevisiae gene, added by getModelFromHomology

85. Inosine 5'-triphosphate pyrophosphohydrolase, EC 3.6.1.19
   H2O + ITP -> diphosphate + H+ + IMP  (cytoplasm)
   Genes: YALI0B22924g
   Note: Reaction included from KEGG